One subsystem of The Consensus Genome-Scale Metabolic Model of Yeast (rpazuki/Organisms-Of-Interest), a genome-scale metabolic model of an organism or community that the file does not name: 532 reactions and 34 genes (part 5 of 5).

414. PC phospholipase D (1-18:1, 2-16:1), cell envelope, EC 3.1.4.4
   H2O + phosphatidylcholine (1-18:1, 2-16:1) → choline + H+ + phosphatidate (1-18:1, 2-16:1)  (cell envelope)
   Genes: YKR031C
   Evidence: PMID 22345606

415. PC phospholipase D (1-16:0, 2-18:1), cell envelope, EC 3.1.4.4
   H2O + phosphatidylcholine (1-16:0, 2-18:1) → choline + H+ + phosphatidate (1-16:0, 2-18:1)  (cell envelope)
   Genes: YKR031C
   Evidence: PMID 22345606

416. PC phospholipase D (1-16:1, 2-18:1), cell envelope, EC 3.1.4.4
   H2O + phosphatidylcholine (1-16:1, 2-18:1) → choline + H+ + phosphatidate (1-16:1, 2-18:1)  (cell envelope)
   Genes: YKR031C
   Evidence: PMID 22345606

417. PC phospholipase D (1-18:0, 2-18:1), cell envelope, EC 3.1.4.4
   H2O + phosphatidylcholine (1-18:0, 2-18:1) → choline + H+ + phosphatidate (1-18:0, 2-18:1)  (cell envelope)
   Genes: YKR031C
   Evidence: PMID 22345606

418. PC phospholipase D (1-18:1, 2-18:1), cell envelope, EC 3.1.4.4
   H2O + phosphatidylcholine (1-18:1, 2-18:1) → choline + H+ + phosphatidate (1-18:1, 2-18:1)  (cell envelope)
   Genes: YKR031C
   Evidence: PMID 22345606

419. DGPP phosphatase (1-16:0, 2-16:1), vacuolar membrane, EC 3.1.3.4, 3.1.3.81
   H2O + 1,2-diacylglycerol 3-diphosphate (1-16:0, 2-16:1) → phosphatidate (1-16:0, 2-16:1) + phosphate + H+  (vacuolar membrane)
   Genes: YDR284C
   Evidence: PMID 22345606

420. PA phosphatase (1-16:0, 2-16:1), vacuolar membrane, EC 3.1.3.4, 3.1.3.81
   phosphatidate (1-16:0, 2-16:1) + H2O → phosphate + diglyceride (1-16:0, 2-16:1)  (vacuolar membrane)
   Genes: YDR284C
   Evidence: PMID 22345606

421. DGPP phosphatase (1-16:1, 2-16:1), vacuolar membrane, EC 3.1.3.4, 3.1.3.81
   H2O + 1,2-diacylglycerol 3-diphosphate (1-16:1, 2-16:1) → phosphate + phosphatidate (1-16:1, 2-16:1) + H+  (vacuolar membrane)
   Genes: YDR284C
   Evidence: PMID 22345606

422. PA phosphatase (1-16:1, 2-16:1), vacuolar membrane, EC 3.1.3.4, 3.1.3.81
   H2O + phosphatidate (1-16:1, 2-16:1) → phosphate + diglyceride (1-16:1, 2-16:1)  (vacuolar membrane)
   Genes: YDR284C
   Evidence: PMID 22345606

423. DGPP phosphatase (1-18:0, 2-16:1), vacuolar membrane, EC 3.1.3.4, 3.1.3.81
   H2O + 1,2-diacylglycerol 3-diphosphate (1-18:0, 2-16:1) → phosphate + phosphatidate (1-18:0, 2-16:1) + H+  (vacuolar membrane)
   Genes: YDR284C
   Evidence: PMID 22345606

424. PA phosphatase (1-18:0, 2-16:1), vacuolar membrane, EC 3.1.3.4, 3.1.3.81
   H2O + phosphatidate (1-18:0, 2-16:1) → phosphate + diglyceride (1-18:0, 2-16:1)  (vacuolar membrane)
   Genes: YDR284C
   Evidence: PMID 22345606

425. DGPP phosphatase (1-18:1, 2-16:1), vacuolar membrane, EC 3.1.3.4, 3.1.3.81
   H2O + 1,2-diacylglycerol 3-diphosphate (1-18:1, 2-16:1) → phosphate + phosphatidate (1-18:1, 2-16:1) + H+  (vacuolar membrane)
   Genes: YDR284C
   Evidence: PMID 22345606

426. PA phosphatase (1-18:1, 2-16:1), vacuolar membrane, EC 3.1.3.4, 3.1.3.81
   H2O + phosphatidate (1-18:1, 2-16:1) → phosphate + diglyceride (1-18:1, 2-16:1)  (vacuolar membrane)
   Genes: YDR284C
   Evidence: PMID 22345606

427. DGPP phosphatase (1-16:0, 2-18:1), vacuolar membrane, EC 3.1.3.4, 3.1.3.81
   H2O + 1,2-diacylglycerol 3-diphosphate (1-16:0, 2-18:1) → phosphate + phosphatidate (1-16:0, 2-18:1) + H+  (vacuolar membrane)
   Genes: YDR284C
   Evidence: PMID 22345606

428. PA phosphatase (1-16:0, 2-18:1), vacuolar membrane, EC 3.1.3.4, 3.1.3.81
   H2O + phosphatidate (1-16:0, 2-18:1) → phosphate + diglyceride (1-16:0, 2-18:1)  (vacuolar membrane)
   Genes: YDR284C
   Evidence: PMID 22345606

429. DGPP phosphatase (1-16:1, 2-18:1), vacuolar membrane, EC 3.1.3.4, 3.1.3.81
   H2O + 1,2-diacylglycerol 3-diphosphate (1-16:1, 2-18:1) → phosphate + phosphatidate (1-16:1, 2-18:1) + H+  (vacuolar membrane)
   Genes: YDR284C
   Evidence: PMID 22345606

430. PA phosphatase (1-16:1, 2-18:1), vacuolar membrane, EC 3.1.3.4, 3.1.3.81
   H2O + phosphatidate (1-16:1, 2-18:1) → phosphate + diglyceride (1-16:1, 2-18:1)  (vacuolar membrane)
   Genes: YDR284C
   Evidence: PMID 22345606

431. DGPP phosphatase (1-18:0, 2-18:1), vacuolar membrane, EC 3.1.3.4, 3.1.3.81
   H2O + 1,2-diacylglycerol 3-diphosphate (1-18:0, 2-18:1) → phosphate + phosphatidate (1-18:0, 2-18:1) + H+  (vacuolar membrane)
   Genes: YDR284C
   Evidence: PMID 22345606

432. PA phosphatase (1-18:0, 2-18:1), vacuolar membrane, EC 3.1.3.4, 3.1.3.81
   H2O + phosphatidate (1-18:0, 2-18:1) → phosphate + diglyceride (1-18:0, 2-18:1)  (vacuolar membrane)
   Genes: YDR284C
   Evidence: PMID 22345606

433. DGPP phosphatase (1-18:1, 2-18:1), vacuolar membrane, EC 3.1.3.4, 3.1.3.81
   H2O + 1,2-diacylglycerol 3-diphosphate (1-18:1, 2-18:1) → phosphate + phosphatidate (1-18:1, 2-18:1) + H+  (vacuolar membrane)
   Genes: YDR284C
   Evidence: PMID 22345606

434. PA phosphatase (1-18:1, 2-18:1), vacuolar membrane, EC 3.1.3.4, 3.1.3.81
   H2O + phosphatidate (1-18:1, 2-18:1) → phosphate + diglyceride (1-18:1, 2-18:1)  (vacuolar membrane)
   Genes: YDR284C
   Evidence: PMID 22345606

435. lysoPA phosphatase (16:0), vacuolar membrane, EC 3.1.3.4, 3.1.3.81
   H2O + 1-acyl-sn-glycerol 3-phosphate (16:0) → phosphate + 1-monoglyceride (16:0)  (vacuolar membrane)
   Genes: YDR284C
   Evidence: PMID 22345606

436. lysoPA phosphatase (16:1), vacuolar membrane, EC 3.1.3.4, 3.1.3.81
   H2O + 1-acyl-sn-glycerol 3-phosphate (16:1) → phosphate + 1-monoglyceride (16:1)  (vacuolar membrane)
   Genes: YDR284C
   Evidence: PMID 22345606

437. lysoPA phosphatase (18:0), vacuolar membrane, EC 3.1.3.4, 3.1.3.81
   H2O + 1-acyl-sn-glycerol 3-phosphate (18:0) → phosphate + 1-monoglyceride (18:0)  (vacuolar membrane)
   Genes: YDR284C
   Evidence: PMID 22345606

438. lysoPA phosphatase (18:1), vacuolar membrane, EC 3.1.3.4, 3.1.3.81
   H2O + 1-acyl-sn-glycerol 3-phosphate (18:1) → phosphate + 1-monoglyceride (18:1)  (vacuolar membrane)
   Genes: YDR284C
   Evidence: PMID 22345606

439. TAG lipase (1-16:0, 2-16:1, 3-16:0), lipid particle, EC 3.1.1.-, 3.1.1.3
   triglyceride (1-16:0, 2-16:1, 3-16:0) + H2O → H+ + palmitate + diglyceride (1-16:0, 2-16:1)  (lipid particle)
   Genes: YBR204C or YKR089C or YMR313C or YCR068W
   Evidence: PMID 22345606

440. TAG lipase (1-16:0, 2-16:1, 3-16:1), lipid particle, EC 3.1.1.-, 3.1.1.3
   triglyceride (1-16:0, 2-16:1, 3-16:1) + H2O → H+ + palmitoleate + diglyceride (1-16:0, 2-16:1)  (lipid particle)
   Genes: YBR204C or YKR089C or YMR313C
   Evidence: PMID 22345606

441. TAG lipase (1-16:0, 2-16:1, 3-18:0), lipid particle, EC 3.1.1.-, 3.1.1.3
   triglyceride (1-16:0, 2-16:1, 3-18:0) + H2O → H+ + stearate + diglyceride (1-16:0, 2-16:1)  (lipid particle)
   Genes: YBR204C or YKR089C or YMR313C
   Evidence: PMID 22345606

442. TAG lipase (1-16:0, 2-16:1, 3-18:1), lipid particle, EC 3.1.1.-, 3.1.1.3
   triglyceride (1-16:0, 2-16:1, 3-18:1) + H2O → H+ + oleate + diglyceride (1-16:0, 2-16:1)  (lipid particle)
   Genes: YBR204C or YKR089C or YMR313C
   Evidence: PMID 22345606

443. TAG lipase (1-16:1, 2-16:1, 3-16:0), lipid particle, EC 3.1.1.-, 3.1.1.3
   triglyceride (1-16:1, 2-16:1, 3-16:0) + H2O → H+ + palmitate + diglyceride (1-16:1, 2-16:1)  (lipid particle)
   Genes: YBR204C or YKR089C or YMR313C
   Evidence: PMID 22345606

444. TAG lipase (1-16:1, 2-16:1, 3-16:1), lipid particle, EC 3.1.1.-, 3.1.1.3
   triglyceride (1-16:1, 2-16:1, 3-16:1) + H2O → H+ + palmitoleate + diglyceride (1-16:1, 2-16:1)  (lipid particle)
   Genes: YBR204C or YKR089C or YMR313C
   Evidence: PMID 22345606

445. TAG lipase (1-16:1, 2-16:1, 3-18:0), lipid particle, EC 3.1.1.-, 3.1.1.3
   triglyceride (1-16:1, 2-16:1, 3-18:0) + H2O → H+ + stearate + diglyceride (1-16:1, 2-16:1)  (lipid particle)
   Genes: YBR204C or YKR089C or YMR313C
   Evidence: PMID 22345606

446. TAG lipase (1-16:1, 2-16:1, 3-18:1), lipid particle, EC 3.1.1.-, 3.1.1.3
   triglyceride (1-16:1, 2-16:1, 3-18:1) + H2O → H+ + oleate + diglyceride (1-16:1, 2-16:1)  (lipid particle)
   Genes: YBR204C or YKR089C or YMR313C
   Evidence: PMID 22345606

447. TAG lipase (1-18:0, 2-16:1, 3-16:0), lipid particle, EC 3.1.1.-, 3.1.1.3
   triglyceride (1-18:0, 2-16:1, 3-16:0) + H2O → H+ + palmitate + diglyceride (1-18:0, 2-16:1)  (lipid particle)
   Genes: YBR204C or YKR089C or YMR313C
   Evidence: PMID 22345606

448. TAG lipase (1-18:0, 2-16:1, 3-16:1), lipid particle, EC 3.1.1.-, 3.1.1.3
   triglyceride (1-18:0, 2-16:1, 3-16:1) + H2O → H+ + palmitoleate + diglyceride (1-18:0, 2-16:1)  (lipid particle)
   Genes: YBR204C or YKR089C or YMR313C
   Evidence: PMID 22345606

449. TAG lipase (1-18:0, 2-16:1, 3-18:0), lipid particle, EC 3.1.1.-, 3.1.1.3
   triglyceride (1-18:0, 2-16:1, 3-18:0) + H2O → H+ + stearate + diglyceride (1-18:0, 2-16:1)  (lipid particle)
   Genes: YBR204C or YKR089C or YMR313C
   Evidence: PMID 22345606

450. TAG lipase (1-18:0, 2-16:1, 3-18:1), lipid particle, EC 3.1.1.-, 3.1.1.3
   triglyceride (1-18:0, 2-16:1, 3-18:1) + H2O → H+ + oleate + diglyceride (1-18:0, 2-16:1)  (lipid particle)
   Genes: YBR204C or YKR089C or YMR313C
   Evidence: PMID 22345606

451. TAG lipase (1-18:1, 2-16:1, 3-16:0), lipid particle, EC 3.1.1.-, 3.1.1.3
   triglyceride (1-18:1, 2-16:1, 3-16:0) + H2O → H+ + palmitate + diglyceride (1-18:1, 2-16:1)  (lipid particle)
   Genes: YBR204C or YKR089C or YMR313C
   Evidence: PMID 22345606

452. TAG lipase (1-18:1, 2-16:1, 3-16:1), lipid particle, EC 3.1.1.-, 3.1.1.3
   triglyceride (1-18:1, 2-16:1, 3-16:1) + H2O → H+ + palmitoleate + diglyceride (1-18:1, 2-16:1)  (lipid particle)
   Genes: YBR204C or YKR089C or YMR313C
   Evidence: PMID 22345606

453. TAG lipase (1-18:1, 2-16:1, 3-18:0), lipid particle, EC 3.1.1.-, 3.1.1.3
   triglyceride (1-18:1, 2-16:1, 3-18:0) + H2O → H+ + stearate + diglyceride (1-18:1, 2-16:1)  (lipid particle)
   Genes: YBR204C or YKR089C or YMR313C
   Evidence: PMID 22345606

454. TAG lipase (1-18:1, 2-16:1, 3-18:1), lipid particle, EC 3.1.1.-, 3.1.1.3
   triglyceride (1-18:1, 2-16:1, 3-18:1) + H2O → H+ + oleate + diglyceride (1-18:1, 2-16:1)  (lipid particle)
   Genes: YBR204C or YKR089C or YMR313C
   Evidence: PMID 22345606

455. TAG lipase (1-16:0, 2-18:1, 3-16:0), lipid particle, EC 3.1.1.-, 3.1.1.3
   triglyceride (1-16:0, 2-18:1, 3-16:0) + H2O → H+ + palmitate + diglyceride (1-16:0, 2-18:1)  (lipid particle)
   Genes: YBR204C or YKR089C or YMR313C
   Evidence: PMID 22345606

456. TAG lipase (1-16:0, 2-18:1, 3-16:1), lipid particle, EC 3.1.1.-, 3.1.1.3
   triglyceride (1-16:0, 2-18:1, 3-16:1) + H2O → H+ + palmitoleate + diglyceride (1-16:0, 2-18:1)  (lipid particle)
   Genes: YBR204C or YKR089C or YMR313C
   Evidence: PMID 22345606

457. TAG lipase (1-16:0, 2-18:1, 3-18:0), lipid particle, EC 3.1.1.-, 3.1.1.3
   triglyceride (1-16:0, 2-18:1, 3-18:0) + H2O → H+ + stearate + diglyceride (1-16:0, 2-18:1)  (lipid particle)
   Genes: YBR204C or YKR089C or YMR313C
   Evidence: PMID 22345606

458. TAG lipase (1-16:0, 2-18:1, 3-18:1), lipid particle, EC 3.1.1.-, 3.1.1.3
   triglyceride (1-16:0, 2-18:1, 3-18:1) + H2O → H+ + oleate + diglyceride (1-16:0, 2-18:1)  (lipid particle)
   Genes: YBR204C or YKR089C or YMR313C
   Evidence: PMID 22345606

459. TAG lipase (1-16:1, 2-18:1, 3-16:0), lipid particle, EC 3.1.1.-, 3.1.1.3
   triglyceride (1-16:1, 2-18:1, 3-16:0) + H2O → H+ + palmitate + diglyceride (1-16:1, 2-18:1)  (lipid particle)
   Genes: YBR204C or YKR089C or YMR313C
   Evidence: PMID 22345606

460. TAG lipase (1-16:1, 2-18:1, 3-16:1), lipid particle, EC 3.1.1.-, 3.1.1.3
   triglyceride (1-16:1, 2-18:1, 3-16:1) + H2O → H+ + palmitoleate + diglyceride (1-16:1, 2-18:1)  (lipid particle)
   Genes: YBR204C or YKR089C or YMR313C
   Evidence: PMID 22345606

461. TAG lipase (1-16:1, 2-18:1, 3-18:0), lipid particle, EC 3.1.1.-, 3.1.1.3
   triglyceride (1-16:1, 2-18:1, 3-18:0) + H2O → H+ + stearate + diglyceride (1-16:1, 2-18:1)  (lipid particle)
   Genes: YBR204C or YKR089C or YMR313C
   Evidence: PMID 22345606

462. TAG lipase (1-16:1, 2-18:1, 3-18:1), lipid particle, EC 3.1.1.-, 3.1.1.3
   triglyceride (1-16:1, 2-18:1, 3-18:1) + H2O → H+ + oleate + diglyceride (1-16:1, 2-18:1)  (lipid particle)
   Genes: YBR204C or YKR089C or YMR313C
   Evidence: PMID 22345606

463. TAG lipase (1-18:0, 2-18:1, 3-16:0), lipid particle, EC 3.1.1.-, 3.1.1.3
   triglyceride (1-18:0, 2-18:1, 3-16:0) + H2O → H+ + palmitate + diglyceride (1-18:0, 2-18:1)  (lipid particle)
   Genes: YBR204C or YKR089C or YMR313C
   Evidence: PMID 22345606

464. TAG lipase (1-18:0, 2-18:1, 3-16:1), lipid particle, EC 3.1.1.-, 3.1.1.3
   triglyceride (1-18:0, 2-18:1, 3-16:1) + H2O → H+ + palmitoleate + diglyceride (1-18:0, 2-18:1)  (lipid particle)
   Genes: YBR204C or YKR089C or YMR313C
   Evidence: PMID 22345606

465. TAG lipase (1-18:0, 2-18:1, 3-18:0), lipid particle, EC 3.1.1.-, 3.1.1.3
   triglyceride (1-18:0, 2-18:1, 3-18:0) + H2O → H+ + stearate + diglyceride (1-18:0, 2-18:1)  (lipid particle)
   Genes: YBR204C or YKR089C or YMR313C
   Evidence: PMID 22345606

466. TAG lipase (1-18:0, 2-18:1, 3-18:1), lipid particle, EC 3.1.1.-, 3.1.1.3
   triglyceride (1-18:0, 2-18:1, 3-18:1) + H2O → H+ + oleate + diglyceride (1-18:0, 2-18:1)  (lipid particle)
   Genes: YBR204C or YKR089C or YMR313C
   Evidence: PMID 22345606

467. TAG lipase (1-18:1, 2-18:1, 3-16:0), lipid particle, EC 3.1.1.-, 3.1.1.3
   triglyceride (1-18:1, 2-18:1, 3-16:0) + H2O → H+ + palmitate + diglyceride (1-18:1, 2-18:1)  (lipid particle)
   Genes: YBR204C or YKR089C or YMR313C
   Evidence: PMID 22345606

468. TAG lipase (1-18:1, 2-18:1, 3-16:1), lipid particle, EC 3.1.1.-, 3.1.1.3
   triglyceride (1-18:1, 2-18:1, 3-16:1) + H2O → H+ + palmitoleate + diglyceride (1-18:1, 2-18:1)  (lipid particle)
   Genes: YBR204C or YKR089C or YMR313C
   Evidence: PMID 22345606

469. TAG lipase (1-18:1, 2-18:1, 3-18:0), lipid particle, EC 3.1.1.-, 3.1.1.3
   triglyceride (1-18:1, 2-18:1, 3-18:0) + H2O → H+ + stearate + diglyceride (1-18:1, 2-18:1)  (lipid particle)
   Genes: YBR204C or YKR089C or YMR313C
   Evidence: PMID 22345606

470. TAG lipase (1-18:1, 2-18:1, 3-18:1), lipid particle, EC 3.1.1.-, 3.1.1.3
   triglyceride (1-18:1, 2-18:1, 3-18:1) + H2O → H+ + oleate + diglyceride (1-18:1, 2-18:1)  (lipid particle)
   Genes: YBR204C or YKR089C or YMR313C
   Evidence: PMID 22345606

471. PC phospholipase A2 (1-16:0, 2-16:1), lipid particle, EC 3.1.1.3
   H2O + phosphatidylcholine (1-16:0, 2-16:1) → H+ + palmitoleate + 1-acylglycerophosphocholine (16:0)  (lipid particle)
   Genes: YKR089C
   Evidence: PMID 22345606

472. PC phospholipase A2 (1-16:1, 2-16:1), lipid particle, EC 3.1.1.3
   H2O + phosphatidylcholine (1-16:1, 2-16:1) → H+ + palmitoleate + 1-acylglycerophosphocholine (16:1)  (lipid particle)
   Genes: YKR089C
   Evidence: PMID 22345606

473. PC phospholipase A2 (1-18:0, 2-16:1), lipid particle, EC 3.1.1.3
   H2O + phosphatidylcholine (1-18:0, 2-16:1) → H+ + palmitoleate + 1-acylglycerophosphocholine (18:0)  (lipid particle)
   Genes: YKR089C
   Evidence: PMID 22345606

474. PC phospholipase A2 (1-18:1, 2-16:1), lipid particle, EC 3.1.1.3
   H2O + phosphatidylcholine (1-18:1, 2-16:1) → H+ + palmitoleate + 1-acylglycerophosphocholine (18:1)  (lipid particle)
   Genes: YKR089C
   Evidence: PMID 22345606

475. PC phospholipase A2 (1-16:0, 2-18:1), lipid particle, EC 3.1.1.3
   H2O + phosphatidylcholine (1-16:0, 2-18:1) → H+ + oleate + 1-acylglycerophosphocholine (16:0)  (lipid particle)
   Genes: YKR089C
   Evidence: PMID 22345606

476. PC phospholipase A2 (1-16:1, 2-18:1), lipid particle, EC 3.1.1.3
   H2O + phosphatidylcholine (1-16:1, 2-18:1) → H+ + oleate + 1-acylglycerophosphocholine (16:1)  (lipid particle)
   Genes: YKR089C
   Evidence: PMID 22345606

477. PC phospholipase A2 (1-18:0, 2-18:1), lipid particle, EC 3.1.1.3
   H2O + phosphatidylcholine (1-18:0, 2-18:1) → H+ + oleate + 1-acylglycerophosphocholine (18:0)  (lipid particle)
   Genes: YKR089C
   Evidence: PMID 22345606

478. PC phospholipase A2 (1-18:1, 2-18:1), lipid particle, EC 3.1.1.3
   H2O + phosphatidylcholine (1-18:1, 2-18:1) → H+ + oleate + 1-acylglycerophosphocholine (18:1)  (lipid particle)
   Genes: YKR089C
   Evidence: PMID 22345606

479. PE phospholipase A2 (1-16:0, 2-16:1), lipid particle, EC 3.1.1.3
   H2O + phosphatidylethanolamine (1-16:0, 2-16:1) → H+ + palmitoleate + 1-acylglycerophosphoethanolamine (16:0)  (lipid particle)
   Genes: YKR089C
   Evidence: PMID 22345606

480. PE phospholipase A2 (1-16:1, 2-16:1), lipid particle, EC 3.1.1.3
   H2O + phosphatidylethanolamine (1-16:1, 2-16:1) → H+ + palmitoleate + 1-acylglycerophosphoethanolamine (16:1)  (lipid particle)
   Genes: YKR089C
   Evidence: PMID 22345606

481. PE phospholipase A2 (1-18:0, 2-16:1), lipid particle, EC 3.1.1.3
   H2O + phosphatidylethanolamine (1-18:0, 2-16:1) → H+ + palmitoleate + 1-acylglycerophosphoethanolamine (18:0)  (lipid particle)
   Genes: YKR089C
   Evidence: PMID 22345606

482. PE phospholipase A2 (1-18:1, 2-16:1), lipid particle, EC 3.1.1.3
   H2O + phosphatidylethanolamine (1-18:1, 2-16:1) → H+ + palmitoleate + 1-acylglycerophosphoethanolamine (18:1)  (lipid particle)
   Genes: YKR089C
   Evidence: PMID 22345606

483. PE phospholipase A2 (1-16:0, 2-18:1), lipid particle, EC 3.1.1.3
   H2O + phosphatidylethanolamine (1-16:0, 2-18:1) → H+ + oleate + 1-acylglycerophosphoethanolamine (16:0)  (lipid particle)
   Genes: YKR089C
   Evidence: PMID 22345606

484. PE phospholipase A2 (1-16:1, 2-18:1), lipid particle, EC 3.1.1.3
   H2O + phosphatidylethanolamine (1-16:1, 2-18:1) → H+ + oleate + 1-acylglycerophosphoethanolamine (16:1)  (lipid particle)
   Genes: YKR089C
   Evidence: PMID 22345606

485. PE phospholipase A2 (1-18:0, 2-18:1), lipid particle, EC 3.1.1.3
   H2O + phosphatidylethanolamine (1-18:0, 2-18:1) → H+ + oleate + 1-acylglycerophosphoethanolamine (18:0)  (lipid particle)
   Genes: YKR089C
   Evidence: PMID 22345606

486. PE phospholipase A2 (1-18:1, 2-18:1), lipid particle, EC 3.1.1.3
   H2O + phosphatidylethanolamine (1-18:1, 2-18:1) → H+ + oleate + 1-acylglycerophosphoethanolamine (18:1)  (lipid particle)
   Genes: YKR089C
   Evidence: PMID 22345606

487. glycerol-3-phosphate dehydrogenase (fad), EC 1.1.5.3
   FAD + glycerol 3-phosphate → dihydroxyacetone phosphate + FADH2  (mitochondrion)
   Genes: YIL155C

488. glycerol-3-phosphate dehydrogenase (NAD), EC 1.1.1.8
   dihydroxyacetone phosphate + H+ + NADH → glycerol 3-phosphate + NAD  (mitochondrion)
   Genes: YOL059W

489. PA phosphatase (1-16:0, 2-16:1), ER membrane, EC 3.1.3.4
   H2O + phosphatidate (1-16:0, 2-16:1) → phosphate + diglyceride (1-16:0, 2-16:1)  (endoplasmic reticulum membrane)
   Genes: YMR165C
   Evidence: PMID 22345606

490. DAG kinase (1-16:0, 2-16:1), ER membrane, EC 2.7.1.174
   diglyceride (1-16:0, 2-16:1) + CTP → H+ + phosphatidate (1-16:0, 2-16:1) + CDP  (endoplasmic reticulum membrane)
   Genes: YOR311C
   Evidence: PMID 22345606

491. CDP-diacylglycerol synthase (1-16:0, 2-16:1), ER membrane, EC 2.7.7.41
   H+ + phosphatidate (1-16:0, 2-16:1) + CTP ⇌ diphosphate + CDP-diacylglycerol (1-16:0, 2-16:1)  (endoplasmic reticulum membrane)
   Genes: YBR029C
   Evidence: PMID 22345606

492. PS synthase (1-16:0, 2-16:1), ER membrane, EC 2.7.8.8
   CDP-diacylglycerol (1-16:0, 2-16:1) + L-serine → H+ + CMP + phosphatidyl-L-serine (1-16:0, 2-16:1)  (endoplasmic reticulum membrane)
   Genes: YER026C
   Evidence: PMID 22345606

493. PI synthase (1-16:0, 2-16:1), ER membrane, EC 2.7.8.11
   CDP-diacylglycerol (1-16:0, 2-16:1) + myo-inositol → H+ + CMP + 1-phosphatidyl-1D-myo-inositol (1-16:0, 2-16:1)  (endoplasmic reticulum membrane)
   Genes: YPR113W
   Evidence: PMID 22345606

494. ethanolaminephosphotransferase (1-16:0, 2-16:1), ER membrane, EC 2.7.8.1, 2.7.8.2
   diglyceride (1-16:0, 2-16:1) + CDP-ethanolamine → H+ + CMP + phosphatidylethanolamine (1-16:0, 2-16:1)  (endoplasmic reticulum membrane)
   Genes: YNL130C
   Evidence: PMID 22345606

495. PE methyltransferase (1-16:0, 2-16:1), ER membrane, EC 2.1.1.17, 2.1.1.71
   phosphatidylethanolamine (1-16:0, 2-16:1) + S-adenosyl-L-methionine → H+ + S-adenosyl-L-homocysteine + phosphatidyl-N-methylethanolamine (1-16:0, 2-16:1)  (endoplasmic reticulum membrane)
   Genes: YGR157W or YJR073C
   Evidence: PMID 22345606

496. phosphatidyl-N-methylethanolamine methyltransferase (1-16:0, 2-16:1), ER membrane, EC 2.1.1.17, 2.1.1.71
   S-adenosyl-L-methionine + phosphatidyl-N-methylethanolamine (1-16:0, 2-16:1) → H+ + S-adenosyl-L-homocysteine + phosphatidyl-N,N-dimethylethanolamine (1-16:0, 2-16:1)  (endoplasmic reticulum membrane)
   Genes: YJR073C
   Evidence: PMID 22345606

497. phosphatidyl-N,N-dimethylethanolamine methyltransferase (1-16:0, 2-16:1), ER membrane, EC 2.1.1.17, 2.1.1.71
   S-adenosyl-L-methionine + phosphatidyl-N,N-dimethylethanolamine (1-16:0, 2-16:1) → H+ + S-adenosyl-L-homocysteine + phosphatidylcholine (1-16:0, 2-16:1)  (endoplasmic reticulum membrane)
   Genes: YJR073C
   Evidence: PMID 22345606

498. PC phospholipase B (1-16:0, 2-16:1), ER membrane, EC 3.1.1.5
   H2O + phosphatidylcholine (1-16:0, 2-16:1) → H+ + palmitoleate + 1-acylglycerophosphocholine (16:0)  (endoplasmic reticulum membrane)
   Genes: YML059C or YML059C or YML059C
   Evidence: PMID 22345606

499. cholinephosphotransferase (1-16:0, 2-16:1), ER membrane, EC 2.7.8.1, 2.7.8.2
   diglyceride (1-16:0, 2-16:1) + CDP-choline → H+ + CMP + phosphatidylcholine (1-16:0, 2-16:1)  (endoplasmic reticulum membrane)
   Genes: YNL130C
   Evidence: PMID 22345606

500. PA phosphatase (1-16:1, 2-16:1), ER membrane, EC 3.1.3.4
   H2O + phosphatidate (1-16:1, 2-16:1) → phosphate + diglyceride (1-16:1, 2-16:1)  (endoplasmic reticulum membrane)
   Genes: YMR165C
   Evidence: PMID 22345606

501. DAG kinase (1-16:1, 2-16:1), ER membrane, EC 2.7.1.174
   diglyceride (1-16:1, 2-16:1) + CTP → H+ + phosphatidate (1-16:1, 2-16:1) + CDP  (endoplasmic reticulum membrane)
   Genes: YOR311C
   Evidence: PMID 22345606

502. CDP-diacylglycerol synthase (1-16:1, 2-16:1), ER membrane, EC 2.7.7.41
   H+ + phosphatidate (1-16:1, 2-16:1) + CTP ⇌ diphosphate + CDP-diacylglycerol (1-16:1, 2-16:1)  (endoplasmic reticulum membrane)
   Genes: YBR029C
   Evidence: PMID 22345606

503. PS synthase (1-16:1, 2-16:1), ER membrane, EC 2.7.8.8
   CDP-diacylglycerol (1-16:1, 2-16:1) + L-serine → H+ + CMP + phosphatidyl-L-serine (1-16:1, 2-16:1)  (endoplasmic reticulum membrane)
   Genes: YER026C
   Evidence: PMID 22345606

504. PI synthase (1-16:1, 2-16:1), ER membrane, EC 2.7.8.11
   CDP-diacylglycerol (1-16:1, 2-16:1) + myo-inositol → H+ + CMP + 1-phosphatidyl-1D-myo-inositol (1-16:1, 2-16:1)  (endoplasmic reticulum membrane)
   Genes: YPR113W
   Evidence: PMID 22345606

505. ethanolaminephosphotransferase (1-16:1, 2-16:1), ER membrane, EC 2.7.8.1, 2.7.8.2
   diglyceride (1-16:1, 2-16:1) + CDP-ethanolamine → H+ + CMP + phosphatidylethanolamine (1-16:1, 2-16:1)  (endoplasmic reticulum membrane)
   Genes: YNL130C
   Evidence: PMID 22345606

506. PE methyltransferase (1-16:1, 2-16:1), ER membrane, EC 2.1.1.17, 2.1.1.71
   S-adenosyl-L-methionine + phosphatidylethanolamine (1-16:1, 2-16:1) → H+ + S-adenosyl-L-homocysteine + phosphatidyl-N-methylethanolamine (1-16:1, 2-16:1)  (endoplasmic reticulum membrane)
   Genes: YGR157W or YJR073C
   Evidence: PMID 22345606

507. phosphatidyl-N-methylethanolamine methyltransferase (1-16:1, 2-16:1), ER membrane, EC 2.1.1.17, 2.1.1.71
   S-adenosyl-L-methionine + phosphatidyl-N-methylethanolamine (1-16:1, 2-16:1) → H+ + S-adenosyl-L-homocysteine + phosphatidyl-N,N-dimethylethanolamine (1-16:1, 2-16:1)  (endoplasmic reticulum membrane)
   Genes: YJR073C
   Evidence: PMID 22345606

508. phosphatidyl-N,N-dimethylethanolamine methyltransferase (1-16:1, 2-16:1), ER membrane, EC 2.1.1.17, 2.1.1.71
   S-adenosyl-L-methionine + phosphatidyl-N,N-dimethylethanolamine (1-16:1, 2-16:1) → H+ + S-adenosyl-L-homocysteine + phosphatidylcholine (1-16:1, 2-16:1)  (endoplasmic reticulum membrane)
   Genes: YJR073C
   Evidence: PMID 22345606

509. PC phospholipase B (1-16:1, 2-16:1), ER membrane, EC 3.1.1.5
   H2O + phosphatidylcholine (1-16:1, 2-16:1) → H+ + palmitoleate + 1-acylglycerophosphocholine (16:1)  (endoplasmic reticulum membrane)
   Genes: YML059C or YML059C or YML059C
   Evidence: PMID 22345606

510. cholinephosphotransferase (1-16:1, 2-16:1), ER membrane, EC 2.7.8.1, 2.7.8.2
   diglyceride (1-16:1, 2-16:1) + CDP-choline → H+ + CMP + phosphatidylcholine (1-16:1, 2-16:1)  (endoplasmic reticulum membrane)
   Genes: YNL130C
   Evidence: PMID 22345606

511. PA phosphatase (1-18:0, 2-16:1), ER membrane, EC 3.1.3.4
   H2O + phosphatidate (1-18:0, 2-16:1) → phosphate + diglyceride (1-18:0, 2-16:1)  (endoplasmic reticulum membrane)
   Genes: YMR165C
   Evidence: PMID 22345606

512. DAG kinase (1-18:0, 2-16:1), ER membrane, EC 2.7.1.174
   diglyceride (1-18:0, 2-16:1) + CTP → H+ + phosphatidate (1-18:0, 2-16:1) + CDP  (endoplasmic reticulum membrane)
   Genes: YOR311C
   Evidence: PMID 22345606

513. CDP-diacylglycerol synthase (1-18:0, 2-16:1), ER membrane, EC 2.7.7.41
   H+ + phosphatidate (1-18:0, 2-16:1) + CTP ⇌ diphosphate + CDP-diacylglycerol (1-18:0, 2-16:1)  (endoplasmic reticulum membrane)
   Genes: YBR029C
   Evidence: PMID 22345606

514. PS synthase (1-18:0, 2-16:1), ER membrane, EC 2.7.8.8
   CDP-diacylglycerol (1-18:0, 2-16:1) + L-serine → H+ + CMP + phosphatidyl-L-serine (1-18:0, 2-16:1)  (endoplasmic reticulum membrane)
   Genes: YER026C
   Evidence: PMID 22345606

515. PI synthase (1-18:0, 2-16:1), ER membrane, EC 2.7.8.11
   CDP-diacylglycerol (1-18:0, 2-16:1) + myo-inositol → H+ + CMP + 1-phosphatidyl-1D-myo-inositol (1-18:0, 2-16:1)  (endoplasmic reticulum membrane)
   Genes: YPR113W
   Evidence: PMID 22345606

516. ethanolaminephosphotransferase (1-18:0, 2-16:1), ER membrane, EC 2.7.8.1, 2.7.8.2
   diglyceride (1-18:0, 2-16:1) + CDP-ethanolamine → H+ + CMP + phosphatidylethanolamine (1-18:0, 2-16:1)  (endoplasmic reticulum membrane)
   Genes: YNL130C
   Evidence: PMID 22345606

517. PE methyltransferase (1-18:0, 2-16:1), ER membrane, EC 2.1.1.17, 2.1.1.71
   S-adenosyl-L-methionine + phosphatidylethanolamine (1-18:0, 2-16:1) → H+ + S-adenosyl-L-homocysteine + phosphatidyl-N-methylethanolamine (1-18:0, 2-16:1)  (endoplasmic reticulum membrane)
   Genes: YGR157W or YJR073C
   Evidence: PMID 22345606

518. phosphatidyl-N-methylethanolamine methyltransferase (1-18:0, 2-16:1), ER membrane, EC 2.1.1.17, 2.1.1.71
   S-adenosyl-L-methionine + phosphatidyl-N-methylethanolamine (1-18:0, 2-16:1) → H+ + S-adenosyl-L-homocysteine + phosphatidyl-N,N-dimethylethanolamine (1-18:0, 2-16:1)  (endoplasmic reticulum membrane)
   Genes: YJR073C
   Evidence: PMID 22345606

519. phosphatidyl-N,N-dimethylethanolamine methyltransferase (1-18:0, 2-16:1), ER membrane, EC 2.1.1.17, 2.1.1.71
   S-adenosyl-L-methionine + phosphatidyl-N,N-dimethylethanolamine (1-18:0, 2-16:1) → H+ + S-adenosyl-L-homocysteine + phosphatidylcholine (1-18:0, 2-16:1)  (endoplasmic reticulum membrane)
   Genes: YJR073C
   Evidence: PMID 22345606

520. PC phospholipase B (1-18:0, 2-16:1), ER membrane, EC 3.1.1.5
   H2O + phosphatidylcholine (1-18:0, 2-16:1) → H+ + palmitoleate + 1-acylglycerophosphocholine (18:0)  (endoplasmic reticulum membrane)
   Genes: YML059C or YML059C or YML059C
   Evidence: PMID 22345606

521. cholinephosphotransferase (1-18:0, 2-16:1), ER membrane, EC 2.7.8.1, 2.7.8.2
   diglyceride (1-18:0, 2-16:1) + CDP-choline → H+ + CMP + phosphatidylcholine (1-18:0, 2-16:1)  (endoplasmic reticulum membrane)
   Genes: YNL130C
   Evidence: PMID 22345606

522. PA phosphatase (1-18:1, 2-16:1), ER membrane, EC 3.1.3.4
   H2O + phosphatidate (1-18:1, 2-16:1) → phosphate + diglyceride (1-18:1, 2-16:1)  (endoplasmic reticulum membrane)
   Genes: YMR165C
   Evidence: PMID 22345606

523. DAG kinase (1-18:1, 2-16:1), ER membrane, EC 2.7.1.174
   diglyceride (1-18:1, 2-16:1) + CTP → H+ + phosphatidate (1-18:1, 2-16:1) + CDP  (endoplasmic reticulum membrane)
   Genes: YOR311C
   Evidence: PMID 22345606

524. CDP-diacylglycerol synthase (1-18:1, 2-16:1), ER membrane, EC 2.7.7.41
   H+ + phosphatidate (1-18:1, 2-16:1) + CTP ⇌ diphosphate + CDP-diacylglycerol (1-18:1, 2-16:1)  (endoplasmic reticulum membrane)
   Genes: YBR029C
   Evidence: PMID 22345606

525. PS synthase (1-18:1, 2-16:1), ER membrane, EC 2.7.8.8
   CDP-diacylglycerol (1-18:1, 2-16:1) + L-serine → H+ + CMP + phosphatidyl-L-serine (1-18:1, 2-16:1)  (endoplasmic reticulum membrane)
   Genes: YER026C
   Evidence: PMID 22345606

526. PI synthase (1-18:1, 2-16:1), ER membrane, EC 2.7.8.11
   CDP-diacylglycerol (1-18:1, 2-16:1) + myo-inositol → H+ + CMP + 1-phosphatidyl-1D-myo-inositol (1-18:1, 2-16:1)  (endoplasmic reticulum membrane)
   Genes: YPR113W
   Evidence: PMID 22345606

527. ethanolaminephosphotransferase (1-18:1, 2-16:1), ER membrane, EC 2.7.8.1, 2.7.8.2
   diglyceride (1-18:1, 2-16:1) + CDP-ethanolamine → H+ + CMP + phosphatidylethanolamine (1-18:1, 2-16:1)  (endoplasmic reticulum membrane)
   Genes: YNL130C
   Evidence: PMID 22345606

528. PE methyltransferase (1-18:1, 2-16:1), ER membrane, EC 2.1.1.17, 2.1.1.71
   S-adenosyl-L-methionine + phosphatidylethanolamine (1-18:1, 2-16:1) → H+ + S-adenosyl-L-homocysteine + phosphatidyl-N-methylethanolamine (1-18:1, 2-16:1)  (endoplasmic reticulum membrane)
   Genes: YGR157W or YJR073C
   Evidence: PMID 22345606

529. phosphatidyl-N-methylethanolamine methyltransferase (1-18:1, 2-16:1), ER membrane, EC 2.1.1.17, 2.1.1.71
   S-adenosyl-L-methionine + phosphatidyl-N-methylethanolamine (1-18:1, 2-16:1) → H+ + S-adenosyl-L-homocysteine + phosphatidyl-N,N-dimethylethanolamine (1-18:1, 2-16:1)  (endoplasmic reticulum membrane)
   Genes: YJR073C
   Evidence: PMID 22345606

530. phosphatidyl-N,N-dimethylethanolamine methyltransferase (1-18:1, 2-16:1), ER membrane, EC 2.1.1.17, 2.1.1.71
   S-adenosyl-L-methionine + phosphatidyl-N,N-dimethylethanolamine (1-18:1, 2-16:1) → H+ + S-adenosyl-L-homocysteine + phosphatidylcholine (1-18:1, 2-16:1)  (endoplasmic reticulum membrane)
   Genes: YJR073C
   Evidence: PMID 22345606

531. PC phospholipase B (1-18:1, 2-16:1), ER membrane, EC 3.1.1.5
   H2O + phosphatidylcholine (1-18:1, 2-16:1) → H+ + palmitoleate + 1-acylglycerophosphocholine (18:1)  (endoplasmic reticulum membrane)
   Genes: YML059C or YML059C or YML059C
   Evidence: PMID 22345606

532. cholinephosphotransferase (1-18:1, 2-16:1), ER membrane, EC 2.7.8.1, 2.7.8.2
   diglyceride (1-18:1, 2-16:1) + CDP-choline → H+ + CMP + phosphatidylcholine (1-18:1, 2-16:1)  (endoplasmic reticulum membrane)
   Genes: YNL130C
   Evidence: PMID 22345606

Subsystem: Glycerophospholipid metabolism